AGORA 1.03 Pediococcus acidilactici DSM 20284: Transport, extracellular
Organism: Pediococcus acidilactici DSM 20284
104 reactions and 100 genes.

1. 1,3-propanediol transporter via diffusion
   Propane-1,3-diol [extracellular space] ⇌ Propane-1,3-diol [cytosol]

2. 4-aminobenzoic acid transport via proton symport
   4-Aminobenzoate [extracellular space] + H+ [extracellular space] → 4-Aminobenzoate [cytosol] + H+ [cytosol]

3. Acetate Reversible Transport via Proton Symport
   acetate [extracellular space] + H+ [extracellular space] ⇌ acetate [cytosol] + H+ [cytosol]

4. L-alanyl-L-histidine transport via ABC system
   L-alanyl-L-histidine [extracellular space] + ATP [cytosol] + H2O [cytosol] → ADP [cytosol] + L-alanyl-L-histidine [cytosol] + H+ [cytosol] + phosphate [cytosol]

5. L-alanyl-L-leucine transport via ABC system
   L-alanyl-L-leucine [extracellular space] + ATP [cytosol] + H2O [cytosol] → ADP [cytosol] + L-alanyl-L-leucine [cytosol] + H+ [cytosol] + phosphate [cytosol]

6. L-alanyl-L-threonine transport via ABC system
   L-alanyl-L-threonine [extracellular space] + ATP [cytosol] + H2O [cytosol] → ADP [cytosol] + L-alanyl-L-threonine [cytosol] + H+ [cytosol] + phosphate [cytosol]

7. L-Alanine Reversible Transport via Proton Symport
   L-alanine [extracellular space] + H+ [extracellular space] ⇌ L-alanine [cytosol] + H+ [cytosol]

8. Allatoin transport in via proton symport
   Allantoin [extracellular space] + H+ [extracellular space] ⇌ Allantoin [cytosol] + H+ [cytosol]
   Genes: 862514.3.peg.1862

9. arbutin transport via PEP:Pyr PTS
   Arbutin [extracellular space] + Phosphoenolpyruvate [cytosol] → Arbutin 6-phosphate [cytosol] + pyruvate [cytosol]
   Genes: 862514.3.peg.1510 and 862514.3.peg.1511 and 862514.3.peg.1512 and 862514.3.peg.471

10. L-arabinose transport via proton symport
   L-arabinose [extracellular space] + H+ [extracellular space] ⇌ L-arabinose [cytosol] + H+ [cytosol]
   Genes: 862514.3.peg.49

11. L-asparagine reversible transport via proton symport
   L-asparagine [extracellular space] + H+ [extracellular space] ⇌ L-asparagine [cytosol] + H+ [cytosol]

12. L-aspartate reversible transport via proton symport
   L-aspartate(1-) [extracellular space] + H+ [extracellular space] ⇌ L-aspartate(1-) [cytosol] + H+ [cytosol]

13. Biotin transport via ABC system
   ATP [cytosol] + Biotin [extracellular space] + H2O [cytosol] → ADP [cytosol] + Biotin [cytosol] + H+ [cytosol] + phosphate [cytosol]
   Genes: 862514.3.peg.1019

14. calcium transport via ABC system, EC 3.6.3, 3.6.3.8
   ATP [cytosol] + calcium(2+) [extracellular space] + H2O [cytosol] → ADP [cytosol] + calcium(2+) [cytosol] + H+ [cytosol] + phosphate [cytosol]

15. cadmium transport out via antiport, reversible
   Cadmium [cytosol] + H+ [extracellular space] + potassium [extracellular space] ⇌ Cadmium [extracellular space] + H+ [cytosol] + potassium [cytosol]
   Genes: 862514.3.peg.883

16. potassium transport via uniport reversible (facilitated diffusion)
   potassium [extracellular space] ⇌ potassium [cytosol]
   Genes: 862514.3.peg.679

17. Zinc transport out via antiport
   H+ [extracellular space] + potassium [extracellular space] + Zinc [cytosol] ⇌ H+ [cytosol] + potassium [cytosol] + Zinc [extracellular space]
   Genes: 862514.3.peg.883

18. zinc transport via ABC system, EC 3.6.3.5
   ATP [cytosol] + H2O [cytosol] + Zinc [extracellular space] → ADP [cytosol] + H+ [cytosol] + phosphate [cytosol] + Zinc [cytosol]
   Genes: 862514.3.peg.1821 and 862514.3.peg.1822 and 862514.3.peg.1823

19. cellobiose transport via PEPPyr PTS
   cellobiose [extracellular space] + Phosphoenolpyruvate [cytosol] → 6-Phospho-beta-D-glucosyl-(1,4)-D-glucose [cytosol] + pyruvate [cytosol]
   Genes: (862514.3.peg.1216 and 862514.3.peg.1266 and 862514.3.peg.1291 and 862514.3.peg.1324 and 862514.3.peg.1325 and 862514.3.peg.1498 and 862514.3.peg.1535 and 862514.3.peg.1536 and 862514.3.peg.1832 and 862514.3.peg.1833 and 862514.3.peg.37 and 862514.3.peg.87) or (862514.3.peg.1535 and 862514.3.peg.1536 and 862514.3.peg.1537)

20. L-cysteinylglycine transport via ABC system
   ATP [cytosol] + L-cysteinylglycine [extracellular space] + H2O [cytosol] → ADP [cytosol] + L-cysteinylglycine [cytosol] + H+ [cytosol] + phosphate [cytosol]

21. choline transport via ABC system
   ATP [cytosol] + Choline [extracellular space] + H2O [cytosol] → ADP [cytosol] + Choline [cytosol] + H+ [cytosol] + phosphate [cytosol]
   Genes: 862514.3.peg.1088 and 862514.3.peg.1089 and 862514.3.peg.1090 and 862514.3.peg.1091

22. choline transport via proton symport, reversible
   Choline [extracellular space] + H+ [extracellular space] ⇌ Choline [cytosol] + H+ [cytosol]
   Genes: 862514.3.peg.1073

23. Choline ABC transport
   ATP [cytosol] + Choline sulfate [extracellular space] + H2O [cytosol] → ADP [cytosol] + Choline sulfate [cytosol] + H+ [cytosol] + phosphate [cytosol]
   Genes: 862514.3.peg.1088 and 862514.3.peg.1089 and 862514.3.peg.1090 and 862514.3.peg.1091

24. CO2 Transporter via Diffusion
   CO2 [extracellular space] ⇌ CO2 [cytosol]

25. L-carnitine transport via ABC system
   ATP [cytosol] + L-Carnitine [extracellular space] + H2O [cytosol] → ADP [cytosol] + L-Carnitine [cytosol] + H+ [cytosol] + phosphate [cytosol]
   Genes: 862514.3.peg.1088 and 862514.3.peg.1089 and 862514.3.peg.1090 and 862514.3.peg.1091

26. cytosine transport in via proton symport
   cytosine [extracellular space] + H+ [extracellular space] → cytosine [cytosol] + H+ [cytosol]
   Genes: 862514.3.peg.1862

27. L-cysteine reversible transport via proton symport
   L-cysteine [extracellular space] + H+ [extracellular space] ⇌ L-cysteine [cytosol] + H+ [cytosol]

28. Cobalt transport via ABC system
   ATP [cytosol] + Co2+ [extracellular space] + H2O [cytosol] → ADP [cytosol] + Co2+ [cytosol] + H+ [cytosol] + phosphate [cytosol]

29. Copper transport via ABC system, EC 3.6.3.4
   ATP [cytosol] + Cu2+ [extracellular space] + H2O [cytosol] → ADP [cytosol] + Cu2+ [cytosol] + H+ [cytosol] + phosphate [cytosol]

30. diacetyl transport out via proton antiport
   Diacetyl [cytosol] + H+ [extracellular space] → Diacetyl [extracellular space] + H+ [cytosol]

31. M-diaminopimelic acid ABC transport
   meso-2,6-Diaminoheptanedioate [extracellular space] + ATP [cytosol] + H2O [cytosol] → meso-2,6-Diaminoheptanedioate [cytosol] + ADP [cytosol] + H+ [cytosol] + phosphate [cytosol]

32. Deoxyribose transport via ABC system
   ATP [cytosol] + 2-deoxy-D-ribose [extracellular space] + H2O [cytosol] → ADP [cytosol] + 2-deoxy-D-ribose [cytosol] + H+ [cytosol] + phosphate [cytosol]
   Genes: 862514.3.peg.1127

33. D-Lactate Transport via Proton Symport
   H+ [extracellular space] + (R)-lactate [extracellular space] ⇌ H+ [cytosol] + (R)-lactate [cytosol]

34. iron (II) transport via ABC system
   ATP [cytosol] + Fe2+ [extracellular space] + H2O [cytosol] → ADP [cytosol] + Fe2+ [cytosol] + H+ [cytosol] + phosphate [cytosol]

35. iron (III) transport via ABC system, EC 3.6.3.30
   ATP [cytosol] + Fe3+ [extracellular space] + H2O [cytosol] → ADP [cytosol] + Fe3+ [cytosol] + H+ [cytosol] + phosphate [cytosol]

36. Folate secretion
   Folate [cytosol] → Folate [extracellular space]

37. formate transport via diffusion
   Formate [extracellular space] ⇌ Formate [cytosol]

38. D-fructose transport via PEP:Pyr PTS
   D-Fructose [extracellular space] + Phosphoenolpyruvate [cytosol] → D-Fructose 1-phosphate [cytosol] + pyruvate [cytosol]
   Genes: (862514.3.peg.1440 and 862514.3.peg.1510 and 862514.3.peg.1511 and 862514.3.peg.1512 and 862514.3.peg.598 and 862514.3.peg.72) or (862514.3.peg.1440 and 862514.3.peg.1510 and 862514.3.peg.1512 and 862514.3.peg.598) or (862514.3.peg.1510 and 862514.3.peg.1512 and 862514.3.peg.598)

39. D-galactonate transport via proton symport, reversible
   D-Galactonate [extracellular space] + H+ [extracellular space] ⇌ D-Galactonate [cytosol] + H+ [cytosol]
   Genes: 862514.3.peg.81

40. D-galactose transport via ABC system, EC 3.6.3.17
   ATP [cytosol] + D-Galactose [extracellular space] + H2O [cytosol] → ADP [cytosol] + D-Galactose [cytosol] + H+ [cytosol] + phosphate [cytosol]

41. D-Galactose Transport via Proton Symport
   D-Galactose [extracellular space] + 2 H+ [extracellular space] ⇌ D-Galactose [cytosol] + 2 H+ [cytosol]
   Genes: 862514.3.peg.49

42. D-gluconate transport via proton symport, reversible
   D-gluconate [extracellular space] + H+ [extracellular space] ⇌ D-gluconate [cytosol] + H+ [cytosol]
   Genes: 862514.3.peg.781

43. D-glucose transport via ABC system, EC 3.6.3.17
   ATP [cytosol] + D-glucose [extracellular space] + H2O [cytosol] → ADP [cytosol] + D-glucose [cytosol] + H+ [cytosol] + phosphate [cytosol]

44. D-glucose transport via PEP:Pyr PTS
   D-glucose [extracellular space] + Phosphoenolpyruvate [cytosol] → D-Glucose 6-phosphate [cytosol] + pyruvate [cytosol]
   Genes: 862514.3.peg.1762

45. L-glutamine transport via ABC system, EC 3.6.3.21
   ATP [cytosol] + L-glutamine [extracellular space] + H2O [cytosol] → ADP [cytosol] + L-glutamine [cytosol] + H+ [cytosol] + phosphate [cytosol]
   Genes: 862514.3.peg.1715 and 862514.3.peg.569

46. L-glutamate transport via proton symport, reversible
   L-glutamate(1-) [extracellular space] + H+ [extracellular space] ⇌ L-glutamate(1-) [cytosol] + H+ [cytosol]
   Genes: 862514.3.peg.1352

47. Glycyl-L-aspartate transport via ABC system
   ATP [cytosol] + Glycyl-L-aspartate [extracellular space] + H2O [cytosol] → ADP [cytosol] + Glycyl-L-aspartate [cytosol] + H+ [cytosol] + phosphate [cytosol]

48. Glycine betaine transport via ABC system
   ATP [cytosol] + glycine betaine [extracellular space] + H2O [cytosol] → ADP [cytosol] + glycine betaine [cytosol] + H+ [cytosol] + phosphate [cytosol]
   Genes: 862514.3.peg.1859 and 862514.3.peg.1860

49. Glycerol Transport via Channel
   Glycerol [cytosol] ⇌ Glycerol [extracellular space]
   Genes: 862514.3.peg.1051 or 862514.3.peg.673

50. Glycine Reversible Transport via Proton Symport
   Glycine [extracellular space] + H+ [extracellular space] ⇌ Glycine [cytosol] + H+ [cytosol]

51. H2O Transport via Diffusion
   H2O [extracellular space] ⇌ H2O [cytosol]

52. L-histidine reversible transport via proton symport
   H+ [extracellular space] + L-histidine [extracellular space] ⇌ H+ [cytosol] + L-histidine [cytosol]

53. Hypoxanthine Transport
   Hypoxanthine [extracellular space] ⇌ Hypoxanthine [cytosol]
   Genes: 862514.3.peg.1725 or 862514.3.peg.1806

54. L-isoleucine transport via ABC system
   ATP [cytosol] + H2O [cytosol] + L-isoleucine [extracellular space] → ADP [cytosol] + H+ [cytosol] + L-isoleucine [cytosol] + phosphate [cytosol]

55. Lactose transport via proton symport
   H+ [extracellular space] + Lactose [extracellular space] ⇌ H+ [cytosol] + Lactose [cytosol]
   Genes: 862514.3.peg.1479

56. L-leucine reversible transport via proton symport
   H+ [extracellular space] + L-leucine [extracellular space] ⇌ H+ [cytosol] + L-leucine [cytosol]

57. L-lysine reversible transport via proton symport
   H+ [extracellular space] + L-lysinium(1+) [extracellular space] ⇌ H+ [cytosol] + L-lysinium(1+) [cytosol]
   Genes: 862514.3.peg.875

58. L-Lactate Reversible Transport via Proton Symport
   H+ [extracellular space] + (S)-lactate [extracellular space] ⇌ H+ [cytosol] + (S)-lactate [cytosol]

59. maltose transport via PEP:Pyr PTS
   Maltose [extracellular space] + Phosphoenolpyruvate [cytosol] → Maltose 6-phosphate [cytosol] + pyruvate [cytosol]
   Genes: 862514.3.peg.1510 and 862514.3.peg.1511 and 862514.3.peg.1512 and 862514.3.peg.1762

60. D-mannose transport via PEP:Pyr PTS
   D-Mannose [extracellular space] + Phosphoenolpyruvate [cytosol] → D-Mannose 6-phosphate [cytosol] + pyruvate [cytosol]
   Genes: (862514.3.peg.1199 and 862514.3.peg.1202) or (862514.3.peg.1436 and 862514.3.peg.1437) or (862514.3.peg.1465 and 862514.3.peg.1466 and 862514.3.peg.1467 and 862514.3.peg.1468) or (862514.3.peg.1539 and 862514.3.peg.1540 and 862514.3.peg.1541) or (862514.3.peg.1619 and 862514.3.peg.1622 and 862514.3.peg.1623 and 862514.3.peg.1624) or 862514.3.peg.82 or 862514.3.peg.82 or 862514.3.peg.949 or (862514.3.peg.954 and 862514.3.peg.955 and 862514.3.peg.956)

61. Melibiose transport in via symport, reversible
   H+ [extracellular space] + Melibiose [extracellular space] ⇌ H+ [cytosol] + Melibiose [cytosol]
   Genes: 862514.3.peg.1232

62. D-methionine transport via ABC system
   ATP [cytosol] + H2O [cytosol] + D-Methionine [extracellular space] → ADP [cytosol] + H+ [cytosol] + D-Methionine [cytosol] + phosphate [cytosol]
   Genes: 862514.3.peg.735 and 862514.3.peg.736

63. L-methionine S-oxide transport via ABC system
   ATP [cytosol] + H2O [cytosol] + L-Methionine Sulfoxide [extracellular space] → ADP [cytosol] + H+ [cytosol] + L-Methionine Sulfoxide [cytosol] + phosphate [cytosol]
   Genes: 862514.3.peg.735 and 862514.3.peg.736

64. L-methionine-S-oxide reductase, reversible
   L-Methionine Sulfoxide + Reduced thioredoxin ⇌ H2O + L-methionine + Oxidized thioredoxin  (cytosol)
   Genes: 862514.3.peg.398

65. L-methionine R-oxide transport via ABC system
   ATP [cytosol] + H2O [cytosol] + L-methionine-R-sulfoxide [extracellular space] → ADP [cytosol] + H+ [cytosol] + L-methionine-R-sulfoxide [cytosol] + phosphate [cytosol]
   Genes: 862514.3.peg.735 and 862514.3.peg.736

66. L-methionine transport via ABC system
   ATP [cytosol] + H2O [cytosol] + L-methionine [extracellular space] → ADP [cytosol] + H+ [cytosol] + L-methionine [cytosol] + phosphate [cytosol]
   Genes: 862514.3.peg.735 and 862514.3.peg.736

67. manganese transport in via proton symport
   H+ [extracellular space] + Mn2+ [extracellular space] → H+ [cytosol] + Mn2+ [cytosol]
   Genes: 862514.3.peg.1130 or 862514.3.peg.1359

68. Transport of Thf, Extracellular
   5-Methyltetrahydrofolate [cytosol] → 5-Methyltetrahydrofolate [extracellular space]

69. Uptake of Nicotinic Acid
   Nicotinate [extracellular space] → Nicotinate [cytosol]

70. Sodium Proton Antiporter (H:Na Is 1:1)
   H+ [extracellular space] + Sodium [cytosol] ⇌ H+ [cytosol] + Sodium [extracellular space]
   Genes: 862514.3.peg.1743 or 862514.3.peg.1743

71. Transport of Ammonium ion
   Ammonium [extracellular space] ⇌ Ammonium [cytosol]

72. O2 Transport (Diffusion)
   O2 [extracellular space] ⇌ O2 [cytosol]

73. L-phenylalanine reversible transport via proton symport
   H+ [extracellular space] + L-phenylalanine [extracellular space] ⇌ H+ [cytosol] + L-phenylalanine [cytosol]

74. phosphate transport via ABC system, EC 3.6.3.27
   ATP [cytosol] + H2O [cytosol] + phosphate [extracellular space] → ADP [cytosol] + H+ [cytosol] + 2 phosphate [cytosol]
   Genes: 862514.3.peg.1672 and 862514.3.peg.1673 and 862514.3.peg.1674 and 862514.3.peg.1675 and 862514.3.peg.1676

75. Pantothenate sodium symporter
   Sodium [extracellular space] + (R)-Pantothenate [extracellular space] → Sodium [cytosol] + (R)-Pantothenate [cytosol]

76. L-proline transport via ABC system
   ATP [cytosol] + H2O [cytosol] + L-proline [extracellular space] → ADP [cytosol] + H+ [cytosol] + phosphate [cytosol] + L-proline [cytosol]
   Genes: 862514.3.peg.1859 and 862514.3.peg.1860

77. Transport of Pyridoxal
   Pyridoxal [extracellular space] ⇌ Pyridoxal [cytosol]

78. riboflavin transport in via proton symport reversible
   H+ [extracellular space] + Riboflavin [extracellular space] ⇌ H+ [cytosol] + Riboflavin [cytosol]
   Genes: 862514.3.peg.1020

79. salicin transport via PEP:Pyr PTS
   Phosphoenolpyruvate [cytosol] + Salicin [extracellular space] → pyruvate [cytosol] + Salicin 6-phosphate [cytosol]
   Genes: 862514.3.peg.1510 and 862514.3.peg.1511 and 862514.3.peg.1512 and 862514.3.peg.471

80. D sorbitol transport via PEPPyr PTS
   Phosphoenolpyruvate [cytosol] + D-glucitol [extracellular space] → pyruvate [cytosol] + D-Sorbitol 6-phosphate [cytosol]
   Genes: 862514.3.peg.1510 and 862514.3.peg.1511 and 862514.3.peg.1512 and 862514.3.peg.633

81. sulfate transport in via proton symport
   H+ [extracellular space] + sulfate [extracellular space] ⇌ H+ [cytosol] + sulfate [cytosol]

82. succinate transport via proton symport
   H+ [extracellular space] + Succinate [extracellular space] ⇌ H+ [cytosol] + Succinate [cytosol]

83. sucrose transport via PEP:Pyr PTS
   Phosphoenolpyruvate [cytosol] + Sucrose [extracellular space] → pyruvate [cytosol] + Sucrose 6-phosphate [cytosol]
   Genes: 862514.3.peg.1424 and 862514.3.peg.1510 and 862514.3.peg.1511 and 862514.3.peg.1512

84. Tetrahydrofolate secretion
   5,6,7,8-Tetrahydrofolate [cytosol] → 5,6,7,8-Tetrahydrofolate [extracellular space]

85. thiamine transport via ABC system
   ATP [cytosol] + H2O [cytosol] + Thiamin [extracellular space] → ADP [cytosol] + H+ [cytosol] + phosphate [cytosol] + Thiamin [cytosol]
   Genes: 862514.3.peg.1608 and 862514.3.peg.1609

86. Thiamine Transport in via Proton Antiport
   H+ [cytosol] + Thiamin [extracellular space] ⇌ H+ [extracellular space] + Thiamin [cytosol]
   Genes: 862514.3.peg.1862

87. L-threonine reversible transport via proton symport
   H+ [extracellular space] + L-threonine [extracellular space] ⇌ H+ [cytosol] + L-threonine [cytosol]

88. trehalose transport via PEP:Pyr PTS, EC 2.7.1.69
   Phosphoenolpyruvate [cytosol] + Trehalose [extracellular space] → pyruvate [cytosol] + alpha,alpha-Trehalose 6-phosphate [cytosol]
   Genes: 862514.3.peg.1510 and 862514.3.peg.1511 and 862514.3.peg.1512 and 862514.3.peg.17

89. L-tryptophan reversible transport via proton symport
   H+ [extracellular space] + L-tryptophan [extracellular space] ⇌ H+ [cytosol] + L-tryptophan [cytosol]

90. L-tyrosine reversible transport via proton symport
   H+ [extracellular space] + L-tyrosine [extracellular space] ⇌ H+ [cytosol] + L-tyrosine [cytosol]

91. uracil transport in via proton symport
   H+ [extracellular space] + uracil [extracellular space] → H+ [cytosol] + uracil [cytosol]
   Genes: 862514.3.peg.1862 or 862514.3.peg.537

92. Urea Transport via Facilitate Diffusion
   Urea [extracellular space] ⇌ Urea [cytosol]

93. L-valine transport via ABC system
   ATP [cytosol] + H2O [cytosol] + L-valine [extracellular space] → ADP [cytosol] + H+ [cytosol] + phosphate [cytosol] + L-valine [cytosol]

94. xanthine transport in via proton symport
   H+ [extracellular space] + Xanthine [extracellular space] → H+ [cytosol] + Xanthine [cytosol]
   Genes: 862514.3.peg.1084 or 862514.3.peg.1283 or 862514.3.peg.891

95. D-xylose transport via ABC system
   ATP [cytosol] + H2O [cytosol] + aldehydo-D-xylose [extracellular space] → ADP [cytosol] + H+ [cytosol] + phosphate [cytosol] + aldehydo-D-xylose [cytosol]

96. D-Xylose Reversible Transport
   aldehydo-D-xylose [extracellular space] ⇌ aldehydo-D-xylose [cytosol]
   Genes: 862514.3.peg.1187 or 862514.3.peg.1192 or 862514.3.peg.1450 or 862514.3.peg.1460 or 862514.3.peg.49

97. Major Facilitator (Mfs) Tcdb:2.A.18.6.3
   L-glutamate(1-) [extracellular space] + Sodium [extracellular space] → L-glutamate(1-) [cytosol] + Sodium [cytosol]
   Genes: 862514.3.peg.1352

98. Major Facilitator(MFS) TCDB:2.A.1.14.6
   Chloride [extracellular space] ⇌ Chloride [cytosol]

99. magnesium transport via ABC system, EC 3.6.3.2
   ATP [cytosol] + H2O [cytosol] + magnesium [extracellular space] → ADP [cytosol] + H+ [cytosol] + magnesium [cytosol] + phosphate [cytosol]

100. magnesium transport in/out via permease (no H+)
   magnesium [cytosol] ⇌ magnesium [extracellular space]
   Genes: 862514.3.peg.636

101. ornithine transport via diffusion (extracellular to periplasm)
   Ornithine [extracellular space] ⇌ Ornithine [cytosol]

102. Y+Lat2 Utilized Transport
   L-argininium(1+) [extracellular space] + Ornithine [cytosol] ⇌ L-argininium(1+) [cytosol] + Ornithine [extracellular space]
   Genes: 862514.3.peg.1334 or (862514.3.peg.1825 and 862514.3.peg.1827) or 862514.3.peg.386

103. D-ribose transport out via ABC system
   ATP [cytosol] + H2O [cytosol] + D-ribose [cytosol] → ADP [cytosol] + H+ [cytosol] + phosphate [cytosol] + D-ribose [extracellular space]
   Genes: 862514.3.peg.1127

104. D-ribose transport via ABC system, EC 3.6.3.17
   ATP [cytosol] + H2O [cytosol] + D-ribose [extracellular space] → ADP [cytosol] + H+ [cytosol] + phosphate [cytosol] + D-ribose [cytosol]
   Genes: 862514.3.peg.1126 and 862514.3.peg.1127

Genes: 862514.3.peg.1862, 862514.3.peg.1510, 862514.3.peg.1511, 862514.3.peg.1512, 862514.3.peg.471, 862514.3.peg.49, 862514.3.peg.1019, 862514.3.peg.883, 862514.3.peg.1216, 862514.3.peg.1266, 862514.3.peg.1291, 862514.3.peg.1324, 862514.3.peg.1325, 862514.3.peg.1498, 862514.3.peg.1535, 862514.3.peg.1536, 862514.3.peg.1832, 862514.3.peg.1833, 862514.3.peg.37, 862514.3.peg.87, 862514.3.peg.1537, 862514.3.peg.1088, 862514.3.peg.1089, 862514.3.peg.1090, 862514.3.peg.1091, 862514.3.peg.1073, 862514.3.peg.1127, 862514.3.peg.1440, 862514.3.peg.598, 862514.3.peg.72, 862514.3.peg.81, 862514.3.peg.781, 862514.3.peg.1762, 862514.3.peg.1715, 862514.3.peg.569, 862514.3.peg.1352, 862514.3.peg.1859, 862514.3.peg.1860, 862514.3.peg.1051, 862514.3.peg.673, 862514.3.peg.1725, 862514.3.peg.1806, 862514.3.peg.679, 862514.3.peg.1479, 862514.3.peg.875, 862514.3.peg.1199, 862514.3.peg.1202, 862514.3.peg.1436, 862514.3.peg.1437, 862514.3.peg.1465, 862514.3.peg.1466, 862514.3.peg.1467, 862514.3.peg.1468, 862514.3.peg.1539, 862514.3.peg.1540, 862514.3.peg.1541, 862514.3.peg.1619, 862514.3.peg.1622, 862514.3.peg.1623, 862514.3.peg.1624, 862514.3.peg.82, 862514.3.peg.949, 862514.3.peg.954, 862514.3.peg.955, 862514.3.peg.956, 862514.3.peg.1232, 862514.3.peg.735, 862514.3.peg.736, 862514.3.peg.398, 862514.3.peg.636, 862514.3.peg.1130, 862514.3.peg.1359, 862514.3.peg.1743, 862514.3.peg.1672, 862514.3.peg.1673, 862514.3.peg.1674, 862514.3.peg.1675, 862514.3.peg.1676, 862514.3.peg.1020, 862514.3.peg.1126, 862514.3.peg.633, 862514.3.peg.1424, 862514.3.peg.1608, 862514.3.peg.1609, 862514.3.peg.17, 862514.3.peg.537, 862514.3.peg.1084, 862514.3.peg.1283, 862514.3.peg.891, 862514.3.peg.1187, 862514.3.peg.1192, 862514.3.peg.1450, 862514.3.peg.1460, 862514.3.peg.1821, 862514.3.peg.1822, 862514.3.peg.1823, 862514.3.peg.1334, 862514.3.peg.1825, 862514.3.peg.1827, 862514.3.peg.386